# Valine, leucine and isoleucine degradation - Rhodovulum sp. MB263
KEGG pathway rhm00280
Organism: Rhodovulum sp. MB263 (Prokaryotes > Bacteria > Alphaproteobacteria > Rhodovulum)
The steps and any description are KEGG's general ones. This genome's genes are matched to them by orthology.
Class: Metabolism > Amino acid metabolism

Propanoyl-CoA metabolism, propanoyl-CoA => succinyl-CoA (module M00741, complete in this genome):
Step 1: Propanoyl-CoA => (S)-Methylmalonyl-CoA. ATP + Propanoyl-CoA + HCO3- <=> ADP + Orthophosphate + (S)-Methylmalonyl-CoA (R01859, EC 6.4.1.3). Catalysed by propionyl-CoA carboxylase alpha subunit: B5V46_08760; propionyl-CoA carboxylase beta subunit: B5V46_08735.
Step 2: (S)-Methylmalonyl-CoA <=> (R)-Methylmalonyl-CoA. (R)-Methylmalonyl-CoA <=> (S)-Methylmalonyl-CoA (R02765, EC 5.1.99.1). Catalysed by methylmalonyl-CoA/ethylmalonyl-CoA epimerase: B5V46_12140.
Step 3: (R)-Methylmalonyl-CoA <=> Succinyl-CoA (R00833, EC 5.4.99.2). Catalysed by methylmalonyl-CoA mutase: B5V46_08775.

Leucine degradation, leucine => acetoacetate + acetyl-CoA (module M00036, partly present):
Step 1: L-Leucine <=> 4-Methyl-2-oxopentanoate. L-Leucine + 2-Oxoglutarate <=> 4-Methyl-2-oxopentanoate + L-Glutamate (R01090, EC 2.6.1.42). Catalysed by branched-chain amino acid aminotransferase: B5V46_04625, B5V46_00765.
Step 2: 4-Methyl-2-oxopentanoate + Enzyme N6-(lipoyl)lysine => [Dihydrolipoyllysine-residue (2-methylpropanoyl)transferase] S-(3-methylbutanoyl)dihydrolipoyllysine. 4-Methyl-2-oxopentanoate + Thiamin diphosphate <=> 3-Methyl-1-hydroxybutyl-ThPP + CO2 (R07601, EC 1.2.4.4). Catalysed by 2-oxoisovalerate dehydrogenase E1 component: B5V46_18670. Then: 3-Methyl-1-hydroxybutyl-ThPP + Enzyme N6-(lipoyl)lysine <=> [Dihydrolipoyllysine-residue (2-methylpropanoyl)transferase] S-(3-methylbutanoyl)dihydrolipoyllysine + Thiamin diphosphate (R07602, EC 1.2.4.4). Catalysed by 2-oxoisovalerate dehydrogenase E1 component: B5V46_18670.
Step 3: [Dihydrolipoyllysine-residue (2-methylpropanoyl)transferase] S-(3-methylbutanoyl)dihydrolipoyllysine => 3-Methylbutanoyl-CoA + Enzyme N6-(dihydrolipoyl)lysine. Reaction R04097. No gene is listed for this step.
Step 4: Enzyme N6-(dihydrolipoyl)lysine => Enzyme N6-(lipoyl)lysine. Enzyme N6-(dihydrolipoyl)lysine + NAD+ <=> Enzyme N6-(lipoyl)lysine + NADH + H+ (R07618, EC 1.8.1.4). Catalysed by dihydrolipoyl dehydrogenase: B5V46_10055, B5V46_14600.
Step 5: From the product of step 3: 3-Methylbutanoyl-CoA => 3-Methylcrotonyl-CoA. 3-Methylbutanoyl-CoA + FAD <=> 3-Methylcrotonyl-CoA + FADH2 (R04095, EC 1.3.8.4, 1.3.8.7). Catalysed by acyl-CoA dehydrogenase: B5V46_07915, B5V46_16990; isovaleryl-CoA dehydrogenase: B5V46_08095.
Step 6: 3-Methylcrotonyl-CoA => 3-Methylglutaconyl-CoA. ATP + 3-Methylcrotonyl-CoA + HCO3- <=> ADP + Orthophosphate + 3-Methylglutaconyl-CoA (R04138, EC 6.4.1.4). Catalysed by 3-methylcrotonyl-CoA carboxylase alpha subunit: B5V46_08115; 3-methylcrotonyl-CoA carboxylase beta subunit: B5V46_08110.
Step 7: 3-Methylglutaconyl-CoA <=> (S)-3-Hydroxy-3-methylglutaryl-CoA. (S)-3-Hydroxy-3-methylglutaryl-CoA <=> 3-Methylglutaconyl-CoA + H2O (R02085, EC 4.2.1.18). Catalysed by methylglutaconyl-CoA hydratase: B5V46_06150.
Step 8: (S)-3-Hydroxy-3-methylglutaryl-CoA => Acetoacetate. (S)-3-Hydroxy-3-methylglutaryl-CoA <=> Acetyl-CoA + Acetoacetate (R01360, EC 4.1.3.4). Catalysed by hydroxymethylglutaryl-CoA lyase: B5V46_08120.

Further reactions:
  3-Methyl-2-oxobutanoic acid + Thiamin diphosphate => 2-Methyl-1-hydroxypropyl-ThPP. 3-Methyl-2-oxobutanoic acid + Thiamin diphosphate <=> 2-Methyl-1-hydroxypropyl-ThPP + CO2 (R07599, EC 1.2.4.4). Catalysed by 2-oxoisovalerate dehydrogenase E1 component: B5V46_18670.
  2-Methyl-1-hydroxypropyl-ThPP + Enzyme N6-(lipoyl)lysine <=> [Dihydrolipoyllysine-residue (2-methylpropanoyl)transferase] S-(2-methylpropanoyl)dihydrolipoyllysine + Thiamin diphosphate (R07600, EC 1.2.4.4). Catalysed by 2-oxoisovalerate dehydrogenase E1 component: B5V46_18670.
  (S)-3-Methyl-2-oxopentanoic acid + Thiamin diphosphate => 2-Methyl-1-hydroxybutyl-ThPP. (S)-3-Methyl-2-oxopentanoic acid + Thiamin diphosphate <=> 2-Methyl-1-hydroxybutyl-ThPP + CO2 (R07603, EC 1.2.4.4). Catalysed by 2-oxoisovalerate dehydrogenase E1 component: B5V46_18670.
  Enzyme N6-(lipoyl)lysine + 2-Methyl-1-hydroxybutyl-ThPP => [Dihydrolipoyllysine-residue (2-methylpropanoyl)transferase] S-(2-methylbutanoyl)dihydrolipoyllysine + Thiamin diphosphate. 2-Methyl-1-hydroxybutyl-ThPP + Enzyme N6-(lipoyl)lysine <=> [Dihydrolipoyllysine-residue (2-methylpropanoyl)transferase] S-(2-methylbutanoyl)dihydrolipoyllysine + Thiamin diphosphate (R07604, EC 1.2.4.4). Catalysed by 2-oxoisovalerate dehydrogenase E1 component: B5V46_18670.
  (S)-2-Methylbutanoyl-CoA => 2-Methylbut-2-enoyl-CoA. (S)-2-Methylbutanoyl-CoA + Acceptor <=> 2-Methylbut-2-enoyl-CoA + Reduced acceptor (R03172, EC 1.3.8.1, 1.3.8.7). Catalysed by butyryl-CoA dehydrogenase: B5V46_18375; acyl-CoA dehydrogenase: B5V46_07915, B5V46_16990.
  2-Methylbut-2-enoyl-CoA => (2S,3S)-3-Hydroxy-2-methylbutanoyl-CoA. (2S,3S)-3-Hydroxy-2-methylbutanoyl-CoA <=> 2-Methylbut-2-enoyl-CoA + H2O (R04204, EC 4.2.1.17). Catalysed by 3-hydroxyacyl-CoA dehydrogenase / enoyl-CoA hydratase / 3-hydroxybutyryl-CoA epimerase: B5V46_12550.
  (2S,3S)-3-Hydroxy-2-methylbutanoyl-CoA <=> 2-Methylacetoacetyl-CoA. (2S,3S)-3-Hydroxy-2-methylbutanoyl-CoA + NAD+ <=> 2-Methylacetoacetyl-CoA + NADH + H+ (R04203, EC 1.1.1.35). Catalysed by 3-hydroxyacyl-CoA dehydrogenase / enoyl-CoA hydratase / 3-hydroxybutyryl-CoA epimerase: B5V46_12550.
  Acetyl-CoA <=> Acetoacetyl-CoA. 2 Acetyl-CoA <=> CoA + Acetoacetyl-CoA (R00238, EC 2.3.1.9). Catalysed by acetyl-CoA C-acetyltransferase: B5V46_11965, B5V46_12545, B5V46_17425, B5V46_18150, B5V46_18380.
  2-Methylpropanoyl-CoA => 2-Methylprop-2-enoyl-CoA. 2-Methylpropanoyl-CoA + Acceptor <=> 2-Methylprop-2-enoyl-CoA + Reduced acceptor (R02661, EC 1.3.8.1, 1.3.8.7). Catalysed by butyryl-CoA dehydrogenase: B5V46_18375; acyl-CoA dehydrogenase: B5V46_07915, B5V46_16990.
  2-Methylprop-2-enoyl-CoA => (S)-3-Hydroxyisobutyryl-CoA. 2-Methylprop-2-enoyl-CoA + H2O <=> (S)-3-Hydroxyisobutyryl-CoA (R04224, EC 4.2.1.17). Catalysed by 3-hydroxyacyl-CoA dehydrogenase / enoyl-CoA hydratase / 3-hydroxybutyryl-CoA epimerase: B5V46_12550.
  (S)-3-Hydroxyisobutyrate <=> (S)-Methylmalonate semialdehyde. (S)-3-Hydroxyisobutyrate + NAD+ <=> (S)-Methylmalonate semialdehyde + NADH + H+ (R05066, EC 1.1.1.31). Catalysed by 3-hydroxyisobutyrate dehydrogenase: B5V46_09775, B5V46_10025.
  (S)-Methylmalonate semialdehyde => Methylmalonate. (S)-Methylmalonate semialdehyde + NAD+ + H2O <=> Methylmalonate + NADH + H+ (R03869, EC 1.2.1.3). Catalysed by aldehyde dehydrogenase (NAD+): B5V46_13900, B5V46_13955.
  Methylmalonate => (R)-Methylmalonyl-CoA. Methylmalonate + CoA + ATP <=> (R)-Methylmalonyl-CoA + AMP + Diphosphate (R03383, EC 6.2.1.-). Catalysed by malonyl-CoA/methylmalonyl-CoA synthetase: B5V46_13860.
  3-Methylcrotonyl-CoA <=> 3-Hydroxyisovaleryl-CoA. 3-Hydroxyisovaleryl-CoA <=> 3-Methylcrotonyl-CoA + H2O (R04137, EC 4.2.1.17). Catalysed by 3-hydroxyacyl-CoA dehydrogenase / enoyl-CoA hydratase / 3-hydroxybutyryl-CoA epimerase: B5V46_12550.
  Acetoacetate <=> Acetoacetyl-CoA. Succinyl-CoA + Acetoacetate <=> Succinate + Acetoacetyl-CoA (R00410, EC 2.8.3.5). Catalysed by 3-oxoacid CoA-transferase subunit A: B5V46_08415; 3-oxoacid CoA-transferase subunit B: B5V46_08410.
  L-Valine <=> 3-Methyl-2-oxobutanoic acid. L-Valine + 2-Oxoglutarate <=> 3-Methyl-2-oxobutanoic acid + L-Glutamate (R01214, EC 2.6.1.42). Catalysed by branched-chain amino acid aminotransferase: B5V46_04625, B5V46_00765.
  2-Methyl-3-oxopropanoate => Propanoyl-CoA. 2-Methyl-3-oxopropanoate + CoA + NAD+ <=> Propanoyl-CoA + CO2 + NADH + H+ (R00922, EC 1.2.1.27). Catalysed by malonate-semialdehyde dehydrogenase (acetylating) / methylmalonate-semialdehyde dehydrogenase: B5V46_07385.
  L-Isoleucine <=> (S)-3-Methyl-2-oxopentanoic acid. L-Isoleucine + 2-Oxoglutarate <=> (S)-3-Methyl-2-oxopentanoic acid + L-Glutamate (R02199, EC 2.6.1.42). Catalysed by branched-chain amino acid aminotransferase: B5V46_04625, B5V46_00765.
  L-3-Aminoisobutanoate <=> (S)-Methylmalonate semialdehyde. L-Alanine + (S)-Methylmalonate semialdehyde <=> Pyruvate + L-3-Aminoisobutanoate (R04187, EC 2.6.1.18). Catalysed by beta-alanine--pyruvate transaminase: B5V46_05245.

Modules complete in this genome:
  Propanoyl-CoA metabolism, propanoyl-CoA => succinyl-CoA (M00741)
